Dipeptidases in Saccharomyces cerevisiae S288C
Subsystem of Model Exported from COBRA Toolbox (hongzhonglu/yeast_GEM_multi_omics_analysis), a genome-scale metabolic model of Saccharomyces cerevisiae S288C. It holds 10 reactions and 2 genes.

reaction | equation | compartment | EC | gene rule | PMID
Methionine aminopeptidase 2 (MAP 2) (MetAP 2) (EC 3.4.11.18) (Peptidase M) | H2O + Met-Ala <-> L-methionine + L-alanine | cytoplasm | - | MAP2 or MAP1 | -
dipeptidase | H2O + Gly-Met -> L-methionine + L-glycine | cytoplasm | - | - | -
dipeptidase | H2O + Ala-Asp -> L-aspartate + L-alanine | cytoplasm | - | - | -
L-alanyl-gamma-L-glutamate peptidase | H2O + Ala-Glu -> L-glutamate + L-alanine | cytoplasm | - | - | -
cytosol nonspecific dipeptidase | H2O + Ala-Gln -> L-glutamine + L-alanine | cytoplasm | - | - | -
Cytosol non-specific dipeptidase | H2O + Ala-His -> L-histidine + L-alanine | cytoplasm | - | - | -
Cytosol non-specific dipeptidase | H2O + Ala-Thr -> L-alanine + L-threonine | cytoplasm | - | - | -
Cytosol non-specific dipeptidase | H2O + Gly-Asn -> L-asparagine + L-glycine | cytoplasm | - | - | -
Cytosol non-specific dipeptidase | H2O + Gly-Gln -> L-glutamine + L-glycine | cytoplasm | - | - | -
cytosol nonspecific dipeptidase | H2O + Gly-Glu -> L-glutamate + L-glycine | cytoplasm | - | - | -

Genes: MAP2, MAP1